1382925.3 (emmamglass/reconstructor): Alanine, aspartate and glutamate metabolism
Organism: Helicobacter pylori oki673
14 reactions and 14 genes.
The model file names no subsystems; reactions are grouped by the subsystem or pathway that their identifiers have in BiGG, VMH, KEGG or MetaCyc, so a group may be only a fragment of its pathway.
Gene identifiers with a prefix, such as psyc:DABAL43B_1131, appear to be sequence matches in KEGG and can belong to other species.

reaction | equation | compartment | EC | gene rule | PMID
Alanine--Glyoxylate Aminotransferase | L-Alanine + Glyoxalate <=> Pyruvate + Glycine | cytosol | 2.6.1.44 | psyc:DABAL43B_1131 | -
L-Alanine:NAD+ oxidoreductase (deaminating) | H2O + NAD + L-Alanine <=> NADH + NH3 + Pyruvate + H+ | cytosol | 1.4.1.1 | hpyg:HPOKI673_07705 | -
2-Oxosuccinamate amidohydrolase | 2-Oxosuccinamate + H2O <=> NH3 + Oxaloacetate | cytosol | 3.5.1.-, 3.5.1.3 | hpyg:HPOKI673_01660 | -
2-oxoglutarate-glutamate aminotransferase | 2-Oxoglutarate + L-Aspartate <=> L-Glutamate + Oxaloacetate | cytosol | 2.6.1.1 | hpyg:HPOKI673_03410 | -
Glutamate-Ammonia Ligase | ATP + NH3 + L-Glutamate => ADP + Phosphate + L-Glutamine + H+ | cytosol | 6.3.1.2 | hpf:HPF30_0812 | -
GLUN | H2O + L-Glutamine => NH3 + L-Glutamate | cytosol | 3.5.1.2, 3.5.1.38, 6.3.5.4 | hpyg:HPOKI673_06210 or haxi:HAALTHF_04080n or hpyg:HPOKI673_04655 | -
Glucosamine--Fructose-6-Phosphate Aminotransferase (Isomerizing) | L-Glutamine + D-fructose-6-phosphate <=> L-Glutamate + D-Glucosamine phosphate | cytosol | 2.6.1.16 | hpye:HPOKI154_07670 | -
GOGAT | NADP + 2 L-Glutamate <=> NADPH + 2-Oxoglutarate + L-Glutamine + H+ | cytosol | 1.4.1.13 | fpe:Ferpe_2010 | -
2-Oxoglutaramate amidohydrolase | 2-Oxoglutaramate + H2O <=> NH3 + 2-Oxoglutarate | cytosol | 3.5.1.-, 3.5.1.111, 3.5.1.3 | hpyg:HPOKI673_01660 | -
Glutamate Dehydrogenase 2 | H2O + NADP + L-Glutamate <=> NADPH + NH3 + 2-Oxoglutarate + H+ | cytosol | 1.4.1.3, 1.4.1.4 | fpe:Ferpe_2010 or hpyg:HPOKI673_05325 | -
(S)-1-Pyrroline-5-Carboxylate:Nadp+ Oxidoreductase | 2 H2O + NADP + 1-Pyrroline-5-carboxylate <=> NADPH + L-Glutamate + H+ | cytosol | 1.5.1.12 | hpyg:HPOKI673_00325 | -
1-Pyrroline-5-Carboxylate Dehydrogenase | 2 H2O + NAD + 1-Pyrroline-5-carboxylate <=> NADH + L-Glutamate + H+ | cytosol | 1.5.1.12 | hpyg:HPOKI673_00325 | -
ASNN | L-Asparagine + H2O => NH3 + L-Aspartate | cytosol | 3.5.1.1, 3.5.1.38 | hpye:HPOKI154_03665 | -
L-Aspartate ammonia-lyase | L-Aspartate <=> NH3 + Fumarate | cytosol | 3.5.1.38, 4.3.1.1 | hpyg:HPOKI673_03300 | -

Genes: psyc:DABAL43B_1131, hpyg:HPOKI673_06210, haxi:HAALTHF_04080n, hpyg:HPOKI673_04655, hpyg:HPOKI673_01660, hpf:HPF30_0812, hpye:HPOKI154_07670, hpye:HPOKI154_03665, hpyg:HPOKI673_03300, hpyg:HPOKI673_07705, fpe:Ferpe_2010, hpyg:HPOKI673_05325, hpyg:HPOKI673_00325, hpyg:HPOKI673_03410